Model Exported from COBRA Toolbox (emilpaulitz/PCM): terpenoid backbone biosynthesis
Organism: an organism or community that the file does not name
50 reactions and 19 genes.

1. CDP-ME_kinase (CDPMEK_h), EC 2.7.1.148
   Adenosine 5-triphosphate + 4-Cytidine_5-diphospho-2-C-methyl-D-erythritol + 0.487235 prot_G00489 -> Adenosine 5-diphosphate + H+, proton + 2-Phospho-4-cytidine_5-diphospho-2-C-methyl-D-erythritol  (chloroplast)
   Genes: ATAre_6_2G26050

2. 1-deoxy-D-xylulose-5-phosphate_isomeroreductase (reversible) (DXPRI_h_REV), EC 1.1.1.267
   NADPH + H+, proton + 1-Deoxy-D-xylulose_5-phosphate + 2.72885 prot_G01423 -> NADP+ + 2-C-Methyl-D-erythritol_4-phosphate  (chloroplast)
   Genes: ATAre_6_5G60790

3. 1-deoxy-D-xylulose-5-phosphate_isomeroreductase (DXPRI_h), EC 1.1.1.267
   NADP+ + 2-C-Methyl-D-erythritol_4-phosphate + 2.72885 prot_G01423 -> NADPH + H+, proton + 1-Deoxy-D-xylulose_5-phosphate  (chloroplast)
   Genes: ATAre_6_5G60790

4. 1-deoxy-D-xylulose-5-phosphate_synthase (DXS_h_EXP_1), EC 2.2.1.7
   Pyruvate + H+, proton + Glyceraldehyde 3-phosphate + 31.685 prot_G00925 -> 1-Deoxy-D-xylulose_5-phosphate + CO2, carbon dioxide  (chloroplast)
   Genes: ATAre_6_3G30640

5. 1-deoxy-D-xylulose-5-phosphate_synthase (DXS_h_EXP_2), EC 2.2.1.7
   Pyruvate + H+, proton + Glyceraldehyde 3-phosphate + 33.4733 prot_G01171 -> 1-Deoxy-D-xylulose_5-phosphate + CO2, carbon dioxide  (chloroplast)
   Genes: ATAre_6_4G22930

6. (E)-4-hydroxy-3-methylbut-2-enyl-diphosphate synthase (HMEPS_h), EC 1.17.7.1
   H+, proton + 2 Reduced ferredoxin + 2-C-Methyl-D-erythritol 2 4-cyclodiphosphate + 0.44804 prot_standard -> H2O, water + 2 Oxidized ferredoxin + [PR0101] 1-Hydroxy-2-methyl-2-butenyl_4-diphosphate  (chloroplast)

7. isopentenyl-diphosphate:ferredoxin oxidoreductase (R05884), EC 1.17.7.4
   2 H+, proton + 2 Reduced ferredoxin + [PR0101] 1-Hydroxy-2-methyl-2-butenyl_4-diphosphate + 3.32575 prot_G01028 -> H2O, water + [PR0101] Isopentenyl_diphosphate + 2 Oxidized ferredoxin  (chloroplast)
   Genes: ATAre_6_4G41540

8. dimethylallyltranstransferase_d0 (DMAT_h), EC 2.5.1.1
   [PR0101] Isopentenyl_diphosphate + Dimethylallyl_diphosphate + 0.44804 prot_standard -> Diphosphate, Pyrophosphate + Geranyl_diphosphate  (chloroplast)

9. geranylgeranyl_pyrophosphate_synthetase_d0 (reversible) (GPPS_h_REV_EXP_1), EC 2.5.1.29
   Diphosphate, Pyrophosphate + Geranylgeranyl_diphosphate + 11.6275 prot_Q76FS5 -> [PR0101] Isopentenyl_diphosphate + [PR010301] trans_trans-Farnesyl_diphosphate  (chloroplast)
   Genes: At1g17050

10. (2E,6E)-farnesyl diphosphate synthase (FPPS_h_EXP_1), EC 2.5.1.10
   [PR0101] Isopentenyl_diphosphate + Geranyl_diphosphate + 18.2868 prot_G00931 -> Diphosphate, Pyrophosphate + [PR010301] trans_trans-Farnesyl_diphosphate  (chloroplast)
   Genes: ATAre_6_3G23510

11. geranylgeranyl_pyrophosphate_synthetase_d0 (reversible) (GPPS_h_REV_EXP_10), EC 2.5.1.29
   Diphosphate, Pyrophosphate + Geranylgeranyl_diphosphate + 7.40884 prot_G00982 + 8.44217 prot_G01172 -> [PR0101] Isopentenyl_diphosphate + [PR010301] trans_trans-Farnesyl_diphosphate  (chloroplast)
   Genes: ATAre_6_4G43870 and ATAre_6_4G45540

12. (2E,6E)-farnesyl diphosphate synthase (FPPS_h_EXP_2), EC 2.5.1.10
   [PR0101] Isopentenyl_diphosphate + Geranyl_diphosphate + 18.233 prot_G00883 -> Diphosphate, Pyrophosphate + [PR010301] trans_trans-Farnesyl_diphosphate  (chloroplast)
   Genes: ATAre_6_3G23540

13. geranylgeranyl_pyrophosphate_synthetase_d0 (reversible) (GPPS_h_REV_EXP_2), EC 2.5.1.29
   Diphosphate, Pyrophosphate + Geranylgeranyl_diphosphate + 11.2293 prot_Q8S948 -> [PR0101] Isopentenyl_diphosphate + [PR010301] trans_trans-Farnesyl_diphosphate  (chloroplast)
   Genes: At1g78510

14. (2E,6E)-farnesyl diphosphate synthase (FPPS_h_EXP_3), EC 2.5.1.10
   [PR0101] Isopentenyl_diphosphate + Geranyl_diphosphate + 18.3294 prot_G00841 -> Diphosphate, Pyrophosphate + [PR010301] trans_trans-Farnesyl_diphosphate  (chloroplast)
   Genes: ATAre_6_3G23560

15. geranylgeranyl_pyrophosphate_synthetase_d0 (reversible) (GPPS_h_REV_EXP_3), EC 2.5.1.29
   Diphosphate, Pyrophosphate + Geranylgeranyl_diphosphate + 7.84444 prot_G00613 -> [PR0101] Isopentenyl_diphosphate + [PR010301] trans_trans-Farnesyl_diphosphate  (chloroplast)
   Genes: ATAre_6_2G18530

16. (2E,6E)-farnesyl diphosphate synthase (FPPS_h_EXP_4), EC 2.5.1.10
   [PR0101] Isopentenyl_diphosphate + Geranyl_diphosphate + 18.1525 prot_G00856 -> Diphosphate, Pyrophosphate + [PR010301] trans_trans-Farnesyl_diphosphate  (chloroplast)
   Genes: ATAre_6_3G37910

17. geranylgeranyl_pyrophosphate_synthetase_d0 (reversible) (GPPS_h_REV_EXP_4), EC 2.5.1.29
   Diphosphate, Pyrophosphate + Geranylgeranyl_diphosphate + 8.14596 prot_G00931 -> [PR0101] Isopentenyl_diphosphate + [PR010301] trans_trans-Farnesyl_diphosphate  (chloroplast)
   Genes: ATAre_6_3G23510

18. (2E,6E)-farnesyl diphosphate synthase (FPPS_h_EXP_5), EC 2.5.1.10
   [PR0101] Isopentenyl_diphosphate + Geranyl_diphosphate + 17.61 prot_G00613 + 16.6321 prot_G00982 -> Diphosphate, Pyrophosphate + [PR010301] trans_trans-Farnesyl_diphosphate  (chloroplast)
   Genes: ATAre_6_2G18530 and ATAre_6_4G45540

19. geranylgeranyl_pyrophosphate_synthetase_d0 (reversible) (GPPS_h_REV_EXP_5), EC 2.5.1.29
   Diphosphate, Pyrophosphate + Geranylgeranyl_diphosphate + 8.12197 prot_G00883 -> [PR0101] Isopentenyl_diphosphate + [PR010301] trans_trans-Farnesyl_diphosphate  (chloroplast)
   Genes: ATAre_6_3G23540

20. (2E,6E)-farnesyl diphosphate synthase (FPPS_h_EXP_6), EC 2.5.1.10
   [PR0101] Isopentenyl_diphosphate + Geranyl_diphosphate + 16.6321 prot_G00982 + 18.9518 prot_G01172 -> Diphosphate, Pyrophosphate + [PR010301] trans_trans-Farnesyl_diphosphate  (chloroplast)
   Genes: ATAre_6_4G43870 and ATAre_6_4G45540

21. geranylgeranyl_pyrophosphate_synthetase_d0 (reversible) (GPPS_h_REV_EXP_6), EC 2.5.1.29
   Diphosphate, Pyrophosphate + Geranylgeranyl_diphosphate + 8.1649 prot_G00841 -> [PR0101] Isopentenyl_diphosphate + [PR010301] trans_trans-Farnesyl_diphosphate  (chloroplast)
   Genes: ATAre_6_3G23560

22. geranylgeranyl pyrophosphate synthetase d0 (GPPS_h_EXP_1), EC 2.5.1.29
   [PR0101] Isopentenyl_diphosphate + [PR010301] trans_trans-Farnesyl_diphosphate + 11.6275 prot_Q76FS5 -> Diphosphate, Pyrophosphate + Geranylgeranyl_diphosphate  (chloroplast)
   Genes: At1g17050

23. geranylgeranyl_pyrophosphate_synthetase_d0 (reversible) (GPPS_h_REV_EXP_7), EC 2.5.1.29
   Diphosphate, Pyrophosphate + Geranylgeranyl_diphosphate + 8.08611 prot_G00856 -> [PR0101] Isopentenyl_diphosphate + [PR010301] trans_trans-Farnesyl_diphosphate  (chloroplast)
   Genes: ATAre_6_3G37910

24. geranylgeranyl pyrophosphate synthetase d0 (GPPS_h_EXP_10), EC 2.5.1.29
   [PR0101] Isopentenyl_diphosphate + [PR010301] trans_trans-Farnesyl_diphosphate + 7.40884 prot_G00982 + 8.44217 prot_G01172 -> Diphosphate, Pyrophosphate + Geranylgeranyl_diphosphate  (chloroplast)
   Genes: ATAre_6_4G43870 and ATAre_6_4G45540

25. geranylgeranyl_pyrophosphate_synthetase_d0 (reversible) (GPPS_h_REV_EXP_8), EC 2.5.1.29
   Diphosphate, Pyrophosphate + Geranylgeranyl_diphosphate + 8.44217 prot_G01172 -> [PR0101] Isopentenyl_diphosphate + [PR010301] trans_trans-Farnesyl_diphosphate  (chloroplast)
   Genes: ATAre_6_4G43870

26. geranylgeranyl pyrophosphate synthetase d0 (GPPS_h_EXP_2), EC 2.5.1.29
   [PR0101] Isopentenyl_diphosphate + [PR010301] trans_trans-Farnesyl_diphosphate + 11.2293 prot_Q8S948 -> Diphosphate, Pyrophosphate + Geranylgeranyl_diphosphate  (chloroplast)
   Genes: At1g78510

27. geranylgeranyl_pyrophosphate_synthetase_d0 (reversible) (GPPS_h_REV_EXP_9), EC 2.5.1.29
   Diphosphate, Pyrophosphate + Geranylgeranyl_diphosphate + 7.84444 prot_G00613 + 7.40884 prot_G00982 -> [PR0101] Isopentenyl_diphosphate + [PR010301] trans_trans-Farnesyl_diphosphate  (chloroplast)
   Genes: ATAre_6_2G18530 and ATAre_6_4G45540

28. geranylgeranyl pyrophosphate synthetase d0 (GPPS_h_EXP_3), EC 2.5.1.29
   [PR0101] Isopentenyl_diphosphate + [PR010301] trans_trans-Farnesyl_diphosphate + 7.84444 prot_G00613 -> Diphosphate, Pyrophosphate + Geranylgeranyl_diphosphate  (chloroplast)
   Genes: ATAre_6_2G18530

29. 2-C-methyl-D-erythritol_4-phosphate_cytidylyltransferase (reversible) (MEPCT_h_REV), EC 2.7.7.60
   Diphosphate, Pyrophosphate + 4-Cytidine_5-diphospho-2-C-methyl-D-erythritol + 0.310545 prot_G00521 -> H+, proton + 2-C-Methyl-D-erythritol_4-phosphate + Cytidine triphosphate  (chloroplast)
   Genes: ATAre_6_2G11400

30. 2-C-methyl-D-erythritol 4-phosphate cytidylyltransferase (MEPCT_h), EC 2.7.7.60
   H+, proton + 2-C-Methyl-D-erythritol_4-phosphate + Cytidine triphosphate + 0.310545 prot_G00521 -> Diphosphate, Pyrophosphate + 4-Cytidine_5-diphospho-2-C-methyl-D-erythritol  (chloroplast)
   Genes: ATAre_6_2G11400

31. geranylgeranyl reductase (R02063), EC 1.3.1.83
   3 NADPH + 3 H+, proton + Geranylgeranyl_diphosphate + 0.28796 prot_G00263 -> 3 NADP+ + [PR010401] Phytyl_diphosphate  (chloroplast)
   Genes: ATAre_6_1G66170

32. geranylgeranyl-diphosphate:isopentenyl-diphosphate transtransferase (R07475), EC 2.5.1.81
   3 H+, proton + [PR0101] Isopentenyl_diphosphate + Geranylgeranyl_diphosphate + 0.44804 prot_standard -> Diphosphate, Pyrophosphate + all-trans-Pentaprenyl diphosphate  (chloroplast)
   Note: Imported from aragem model, gpr from Uniprot

33. dimethylallyl diphosphate:ferredoxin oxidoreductase (R08210), EC 1.17.7.4
   2 H+, proton + 2 Reduced ferredoxin + [PR0101] 1-Hydroxy-2-methyl-2-butenyl_4-diphosphate + 3.32575 prot_G01028 -> H2O, water + 2 Oxidized ferredoxin + Dimethylallyl_diphosphate  (chloroplast)
   Genes: ATAre_6_4G41540

34. isopentenyl-diphosphate Delta3-Delta2-isomerase (reversible) (R01123_REV_EXP_1), EC 5.3.3.2
   Dimethylallyl_diphosphate + 0.000255333 prot_G00821 -> [PR0101] Isopentenyl_diphosphate  (chloroplast)
   Genes: ATAre_6_3G11840

35. geranylgeranyl pyrophosphate synthetase d0 (GPPS_h_EXP_4), EC 2.5.1.29
   [PR0101] Isopentenyl_diphosphate + [PR010301] trans_trans-Farnesyl_diphosphate + 8.14596 prot_G00931 -> Diphosphate, Pyrophosphate + Geranylgeranyl_diphosphate  (chloroplast)
   Genes: ATAre_6_3G23510

36. geranylgeranyl-diphosphate:isopentenyl-diphosphate transferase (adding 2 isopentenyl units) (R09246), EC 2.5.1.82
   3 H+, proton + 2 [PR0101] Isopentenyl_diphosphate + Geranylgeranyl_diphosphate + 0.44804 prot_standard -> 2 Diphosphate, Pyrophosphate + all-trans-Hexaprenyl diphosphate  (chloroplast)
   Note: Evidence and GPR from Uniprot or BRENDA

37. geranylgeranyl pyrophosphate synthetase d0 (GPPS_h_EXP_5), EC 2.5.1.29
   [PR0101] Isopentenyl_diphosphate + [PR010301] trans_trans-Farnesyl_diphosphate + 8.12197 prot_G00883 -> Diphosphate, Pyrophosphate + Geranylgeranyl_diphosphate  (chloroplast)
   Genes: ATAre_6_3G23540

38. geranylgeranyl pyrophosphate synthetase d0 (GPPS_h_EXP_6), EC 2.5.1.29
   [PR0101] Isopentenyl_diphosphate + [PR010301] trans_trans-Farnesyl_diphosphate + 8.1649 prot_G00841 -> Diphosphate, Pyrophosphate + Geranylgeranyl_diphosphate  (chloroplast)
   Genes: ATAre_6_3G23560

39. geranylgeranyl pyrophosphate synthetase d0 (GPPS_h_EXP_7), EC 2.5.1.29
   [PR0101] Isopentenyl_diphosphate + [PR010301] trans_trans-Farnesyl_diphosphate + 8.08611 prot_G00856 -> Diphosphate, Pyrophosphate + Geranylgeranyl_diphosphate  (chloroplast)
   Genes: ATAre_6_3G37910

40. geranylgeranyl pyrophosphate synthetase d0 (GPPS_h_EXP_8), EC 2.5.1.29
   [PR0101] Isopentenyl_diphosphate + [PR010301] trans_trans-Farnesyl_diphosphate + 8.44217 prot_G01172 -> Diphosphate, Pyrophosphate + Geranylgeranyl_diphosphate  (chloroplast)
   Genes: ATAre_6_4G43870

41. geranylgeranyl pyrophosphate synthetase d0 (GPPS_h_EXP_9), EC 2.5.1.29
   [PR0101] Isopentenyl_diphosphate + [PR010301] trans_trans-Farnesyl_diphosphate + 7.84444 prot_G00613 + 7.40884 prot_G00982 -> Diphosphate, Pyrophosphate + Geranylgeranyl_diphosphate  (chloroplast)
   Genes: ATAre_6_2G18530 and ATAre_6_4G45540

42. isopentenyl-diphosphate Delta3-Delta2-isomerase (R01123_EXP_1), EC 5.3.3.2
   [PR0101] Isopentenyl_diphosphate + 0.000255333 prot_G00821 -> Dimethylallyl_diphosphate  (chloroplast)
   Genes: ATAre_6_3G11840

43. isopentenyl-diphosphate Delta3-Delta2-isomerase (reversible) (R01123_REV_EXP_2), EC 5.3.3.2
   Dimethylallyl_diphosphate + 0.000259457 prot_G01342 -> [PR0101] Isopentenyl_diphosphate  (chloroplast)
   Genes: ATAre_6_5G24100

44. isopentenyl-diphosphate Delta3-Delta2-isomerase (R01123_EXP_2), EC 5.3.3.2
   [PR0101] Isopentenyl_diphosphate + 0.000259457 prot_G01342 -> Dimethylallyl_diphosphate  (chloroplast)
   Genes: ATAre_6_5G24100

45. dimethylallyl-diphosphate diphosphate-lyase (isoprene-forming) (R08199), EC 4.2.3.27
   Dimethylallyl_diphosphate + 0.44804 prot_standard -> Diphosphate, Pyrophosphate + Isoprene  (chloroplast)
   Note: Evidence and GPR from Uniprot or BRENDA

46. (2E,6E)-farnesyl-diphosphate:isopentenyl-diphosphate farnesyltranstransferase (adding 3 isopentenyl units) (R09245), EC 2.5.1.83
   3 H+, proton + 3 [PR0101] Isopentenyl_diphosphate + [PR010301] trans_trans-Farnesyl_diphosphate + 0.44804 prot_standard -> 3 Diphosphate, Pyrophosphate + all-trans-Hexaprenyl diphosphate  (chloroplast)
   Note: Evidence and GPR from Uniprot or BRENDA

47. (2E,6E)-farnesyl-diphosphate:isopentenyl-diphosphate farnesyltranstransferase (adding 4 isopentenyl units) (R09247), EC 2.5.1.30
   3 H+, proton + 4 [PR0101] Isopentenyl_diphosphate + [PR010301] trans_trans-Farnesyl_diphosphate + 0.44804 prot_standard -> 4 Diphosphate, Pyrophosphate + all-trans-Heptaprenyl diphosphate  (chloroplast)
   Note: Evidence and GPR from Uniprot or BRENDA

48. (2E,6E)-farnesyl-diphosphate:isopentenyl-diphosphate farnesyltranstransferase (adding 5 isopentenyl units) (R09248), EC 2.5.1.90
   3 H+, proton + 5 [PR0101] Isopentenyl_diphosphate + [PR010301] trans_trans-Farnesyl_diphosphate + 0.44804 prot_standard -> 5 Diphosphate, Pyrophosphate + all-trans-Octaprenyl diphosphate  (chloroplast)
   Note: Evidence and GPR from Uniprot or BRENDA

49. geranyl-diphosphate:isopentenyl-diphosphate transtransferase (adding 7 isopentenyl units) (R09250), EC 2.5.1.84
   3 H+, proton + 7 [PR0101] Isopentenyl_diphosphate + Geranyl_diphosphate + 0.44804 prot_standard -> 7 Diphosphate, Pyrophosphate + all-trans-Nonaprenyl diphosphate  (chloroplast)
   Note: Imported from aragem model, gpr from Uniprot

50. 2-Phospho-4-(cytidine 5'-diphospho)-2-C-methyl-D-erythritol CMP-lyase (cyclizing) (R05637), EC 4.6.1.12
   2-Phospho-4-cytidine_5-diphospho-2-C-methyl-D-erythritol + 2.29444 prot_G00266 -> 2-C-Methyl-D-erythritol 2 4-cyclodiphosphate + Cytidine 5-monophosphate  (chloroplast)
   Genes: ATAre_6_1G56150

Genes: ATAre_6_2G26050, ATAre_6_5G60790, ATAre_6_3G30640, ATAre_6_4G22930, ATAre_6_3G23510, ATAre_6_3G23540, ATAre_6_3G23560, ATAre_6_3G37910, ATAre_6_2G18530, ATAre_6_4G45540, ATAre_6_4G43870, At1g17050, At1g78510, ATAre_6_2G11400, ATAre_6_3G11840, ATAre_6_5G24100, ATAre_6_1G66170, ATAre_6_1G56150, ATAre_6_4G41540